Generated by homology with MetaCyc database (JunGeng/Microbiota-D3): 3-hydroxypropanoate cycle
Organism: Anaerobutyricum hallii DSM 3353
3 reactions and 3 genes.

reaction | equation | compartment | EC | gene rule | PMID
propionyl-CoA carboxylase;propionyl CoA carboxylase | ATP + hydrogencarbonate + propanoyl-CoA ⇌ ADP + (S)-methylmalonyl-CoA + H+ + phosphate | system | 6.4.1.3 | KDJ91_RS05510 [WP_005349931.1] | -
acetyl-CoA carboxyltransferase;acetyl-CoA carboxylase;acetyl-CoA carboxytransferase;acetyl/propionyl-coa carboxylase alpha chain;Biotin carboxylase;acetyl CoA carboxytransferase | acetyl-CoA + a [BCCP dimer]-N6-carboxybiotinyl-L-lysine → malonyl-CoA + a [BCCP dimer]-N6-biotinyl-L-lysine | system | 2.1.3.15 | KDJ91_RS04205 [WP_005348791.1] | -
biotin carboxylase;Biotin carboxylase | ATP + hydrogencarbonate + a [BCCP dimer]-N6-biotinyl-L-lysine → ADP + H+ + phosphate + a [BCCP dimer]-N6-carboxybiotinyl-L-lysine | system | 6.3.4.14 | KDJ91_RS04200 [WP_005348785.1] | -